One subsystem of AGORA2 Cutibacterium acnes HL013PA2, a genome-scale metabolic model of Cutibacterium acnes HL013PA2, version 2.01: 22 reactions and 28 genes.

- D-Arabinose <=> D-ribulose in the cytosol. arabinose isomerase (EC 5.3.1.3), no gene assigned.
- ATP + D-ribulose => ADP + H+ + D-ribulose 5-phosphate(2-) in the cytosol. D-Ribulokinase (EC 2.7.1.47), no gene assigned.
- D-ribulose 5-phosphate(2-) <=> D-xylulose 5-phosphate(2-) in the cytosol. Ribulose 5-Phosphate 3-Epimerase (EC 5.1.3.1), encoded by HMPREF9568_RS02270 or WP_002516775.1.
- H+ + Thiamine diphosphate + D-xylulose 5-phosphate(2-) <=> alpha,beta-Dihydroxyethyl-ThDP + Glyceraldehyde 3-phosphate in the cytosol. D-xylulose-5-phosphate:thiamin diphosphate glycolaldehydetransferase, encoded by WP_002518991.1.
- 2-deoxy-D-ribose 5-phosphate(2-) <=> Acetaldehyde + Glyceraldehyde 3-phosphate in the cytosol. 2-Deoxy-D-ribose-5-phosphate acetaldehyde-lyase (EC 4.1.2.4), encoded by HMPREF9568_RS02350 or WP_002516666.1 or HMPREF9568_RS09800.
- 2-Dehydro-3-deoxy-D-gluconate 6-phosphate <=> Glyceraldehyde 3-phosphate + Pyruvate in the cytosol. 2-dehydro-3-deoxy-D-gluconate-6-phosphate (EC 4.1.2.14), encoded by 765070.3.1234_1.peg or 765070.3.198_1.peg.
- Glyceraldehyde 3-phosphate + Sedoheptulose 7-phosphate <=> D-Erythrose 4-phosphate + D-Fructose 6-phosphate in the cytosol. Transaldolase (EC 2.2.1.2), encoded by 765070.3.1152_41.peg.
- Sedoheptulose 1,7-bisphosphate <=> Dihydroxyacetone phosphate + D-Erythrose 4-phosphate in the cytosol. Sedoheptulose 1,7-bisphosphate D-glyceraldehyde-3-phosphate-lyase (EC 4.1.2.13), encoded by HMPREF9568_RS09645 or HMPREF9568_RS09705.
- D-Erythrose 4-phosphate + D-xylulose 5-phosphate(2-) <=> D-Fructose 6-phosphate + Glyceraldehyde 3-phosphate in the cytosol. Transketolase (EC 2.2.1.1), encoded by 765070.3.1660_42.peg.
- alpha-D-Ribose 5-phosphate + D-xylulose 5-phosphate(2-) <=> Glyceraldehyde 3-phosphate + Sedoheptulose 7-phosphate in the cytosol. Transketolase (EC 2.2.1.1), encoded by 765070.3.1660_42.peg.
- ATP + Sedoheptulose 7-phosphate => ADP + H+ + Sedoheptulose 1,7-bisphosphate in the cytosol. ATPSedoheptulose 7-phosphate 1-phosphotransferase (EC 2.7.1.11), encoded by HMPREF9568_RS04065 or WP_002519750.1 or WP_011183599.1.
- alpha-D-Ribose 5-phosphate <=> D-ribulose 5-phosphate(2-) in the cytosol. Ribose-5-Phosphate Isomerase (EC 5.3.1.6), encoded by 765070.3.843_40.peg.
- ATP + 2-deoxy-D-ribose => 2-deoxy-D-ribose 5-phosphate(2-) + ADP + H+ in the cytosol. Deoxyribokinase (EC 2.7.1.15), encoded by WP_002516803.1 or HMPREF9568_RS03700 or WP_002515739.1 or HMPREF9568_RS02335.
- beta-D-glucose 6-phosphate + NADP+ <=> 6-phospho-D-glucono-1,5-lactone + H+ + NADPH in the cytosol. beta-D-Glucose-6-phosphateNADP+ 1-oxoreductase (EC 1.1.1.49), encoded by 765070.3.872_46.peg.
- 6-phospho-D-glucono-1,5-lactone + H2O => 6-Phospho-D-gluconate + H+ in the cytosol. 6-Phosphogluconolactonase (EC 3.1.1.31), encoded by 765070.3.870_31.peg.
- 6-Phospho-D-gluconate + NADP+ => CO2 + NADPH + D-ribulose 5-phosphate(2-) in the cytosol. Phosphogluconate Dehydrogenase (EC 1.1.1.351, 1.1.1.44), encoded by 765070.3.837_18.peg.
- D-Glucose 6-phosphate + NADP+ => 6-phospho-D-glucono-1,5-lactone + H+ + NADPH in the cytosol. glucose 6-phosphate dehydrogenase, encoded by 765070.3.872_46.peg.
- Sedoheptulose + ATP <=> Sedoheptulose 1-phosphate + ADP + H+ in the cytosol. ATP:Sedoheptulose 1-Phosphotransferase (EC 2.7.1.3), encoded by HMPREF9568_RS09130.
- ATP + D-ribose => ADP + H+ + alpha-D-Ribose 5-phosphate in the cytosol. Ribokinase (EC 2.7.1.15), encoded by HMPREF9568_RS02335 or HMPREF9568_RS03700 or WP_002516803.1 or WP_002515739.1.
- ATP + alpha-D-Ribose 5-phosphate <=> AMP + H+ + 5-Phospho-alpha-D-ribose 1-diphosphate in the cytosol. Phosphoribosylpyrophosphate Synthetase (EC 2.7.6.1), encoded by HMPREF9568_RS06165 or WP_002513271.1.
- ATP + L-Ribulose => ADP + H+ + L-Ribulose 5-phosphate in the cytosol. L-ribulokinase (L-ribulose) (EC 2.7.1.16), encoded by WP_002525255.1 or HMPREF9568_RS03455.
- ATP + D-xylulose => ADP + H+ + D-xylulose 5-phosphate(2-) in the cytosol. Xylulokinase (EC 2.7.1.17), no gene assigned.

Genes: WP_002516803.1, HMPREF9568_RS03700, WP_002515739.1, HMPREF9568_RS02335, HMPREF9568_RS02350, WP_002516666.1, HMPREF9568_RS09800, 765070.3.1234_1.peg, 765070.3.198_1.peg, HMPREF9568_RS09645, HMPREF9568_RS09705, 765070.3.872_46.peg, 765070.3.837_18.peg, HMPREF9568_RS09130, HMPREF9568_RS04065, WP_002519750.1, WP_011183599.1, 765070.3.870_31.peg, HMPREF9568_RS06165, WP_002513271.1, WP_002525255.1, HMPREF9568_RS03455, HMPREF9568_RS02270, WP_002516775.1, 765070.3.843_40.peg, 765070.3.1152_41.peg, WP_002518991.1, 765070.3.1660_42.peg

Subsystem: Pentose phosphate pathway